AGORA 1.03 Veillonella parvula Te3, DSM 2008: Methionine and cysteine metabolism
Organism: Veillonella parvula Te3, DSM 2008
17 reactions and 14 genes.

- Acetyl-CoA + L-homoserine ⇌ O-Acetyl-L-homoserine + CoA in the cytosol. homoserine O-trans-acetylase (EC 2.3.1.31), no gene assigned.
- O-Acetyl-L-homoserine + Hydrogen sulfide → acetate + H+ + L-homocysteine in the cytosol. O-acetylhomoserine (thiol)-lyase (EC 2.5.1.49), encoded by 479436.15.peg.269.
- O-Acetyl-L-homoserine + Reduced thioredoxin + thiosulfate(2-) ⇌ acetate + H+ + L-homocysteine + Sulfite + Oxidized thioredoxin in the cytosol. O-Acetyl-L-homoserine acetate-lyase, encoded by 479436.15.peg.269.
- O-Acetyl-L-serine + Reduced thioredoxin + thiosulfate(2-) ⇌ acetate + L-cysteine + H+ + Sulfite + Oxidized thioredoxin in the cytosol. cysteine synthase (Thiosulfate), encoded by 479436.15.peg.141 or 479436.15.peg.1568.
- O-Acetyl-L-homoserine + L-cysteine → acetate + L-cystathionine + H+ in the cytosol. O-Acetyl-L-homoserine succinate-lyase (adding cysteine) (EC 2.5.1.48), encoded by 479436.15.peg.266.
- L-cystathionine + H2O → L-homocysteine + Ammonium + pyruvate in the cytosol. cystathionine b-lyase (EC 4.4.1.8), encoded by 479436.15.peg.267.
- S-Adenosyl-L-homocysteine + H2O ⇌ Adenosine + L-homocysteine in the cytosol. Adenosylhomocysteinase, encoded by 479436.15.peg.940.
- S-Adenosyl-L-methionine + L-homocysteine → S-Adenosyl-L-homocysteine + H+ + L-methionine in the cytosol. homocysteine S-methyltransferase (EC 2.1.1, 2.1.1.10), encoded by 479436.15.peg.358.
- ATP + H2O + L-methionine → S-Adenosyl-L-methionine + phosphate + Diphosphate in the cytosol. Methionine Adenosyltransferase (EC 2.5.1.6), encoded by 479436.15.peg.838.
- 5-Methyltetrahydrofolate + L-homocysteine → H+ + L-methionine + 5,6,7,8-Tetrahydrofolate in the cytosol. Methionine Synthase (EC 2.1.1.13), encoded by 479436.15.peg.331.
- L-cysteine + O-Succinyl-L-homoserine → L-cystathionine + H+ + Succinate in the cytosol. O-succinylhomoserine lyase (L-cysteine) (EC 2.5.1.48), encoded by 479436.15.peg.1274.
- H2O + O-Succinyl-L-homoserine ⇌ 2-Oxobutanoate + H+ + Ammonium + Succinate in the cytosol. O-succinylhomoserine lyase (elimination), reversible (EC 2.5.1.48, 4.2.99.9, 4.3.1), encoded by 479436.15.peg.266.
- L-homoserine + Succinyl-CoA → CoA + O-Succinyl-L-homoserine in the cytosol. homoserine O-succinyltransferase (EC 2.3.1.46), encoded by 479436.15.peg.268.
- Hydrogen sulfide + O-Succinyl-L-homoserine → H+ + L-homocysteine + Succinate in the cytosol. O-succinylhomoserine lyase (H2S), irreversible (EC 2.5.1.-, 2.5.1.48), encoded by 479436.15.peg.266.
- Acetyl-CoA + L-serine → O-Acetyl-L-serine + CoA in the cytosol. Serine acetyltransferase (EC 2.3.1.30), encoded by 479436.15.peg.142.
- O-Acetyl-L-serine + Hydrogen sulfide → acetate + L-cysteine + H+ in the cytosol. cysteine synthase (EC 2.5.1.47, 2.5.1.65), encoded by 479436.15.peg.141 or 479436.15.peg.1568.
- L-serine → Ammonium + pyruvate in the cytosol. L-Serine Ammonia-Lyase Ec:4.3.1.17, encoded by 479436.15.peg.1511 and 479436.15.peg.1512.

Genes: 479436.15.peg.940, 479436.15.peg.269, 479436.15.peg.141, 479436.15.peg.1568, 479436.15.peg.267, 479436.15.peg.358, 479436.15.peg.268, 479436.15.peg.838, 479436.15.peg.266, 479436.15.peg.331, 479436.15.peg.142, 479436.15.peg.1274, 479436.15.peg.1511, 479436.15.peg.1512